Glutathione metabolism in Klebsiella sp M5al
Subsystem of AGORA2 Klebsiella sp M5al, a genome-scale metabolic model of Klebsiella sp M5al, version 2.01. It holds 8 reactions and 14 genes.
Reactions are grouped by the subsystem they have in other AGORA2 strains.

1. (5-Glutamyl)-peptide:amino-acid 5-glutamyltransferase (5GLUP5T1), EC 2.3.2.2
   L-3-Cyanoalanine + L-glutamate + H+ <-> gamma-Glutamyl-beta-cyanoalanine + H2O  (cytoplasm)
   Genes: Klebsiella_sp_M5al__.RAST.CDS.5245 or Klebsiella_sp_M5al__.RAST.CDS.2070

2. (5-Glutamyl)-peptide:amino-acid 5-glutamyltransferase (5GLUP5T2), EC 2.3.2.2
   L-3-Cyanoalanine + L-glutamate + 2 H+ -> gamma-Glutamyl-3-aminopropiononitrile + CO2 + H2O  (cytoplasm)
   Genes: Klebsiella_sp_M5al__.RAST.CDS.5245 or Klebsiella_sp_M5al__.RAST.CDS.2070

3. Alanyl Aminopeptidase (Cys-Gly) (AMPTASECG), EC 3.4.11.1, 3.4.11.2, 3.4.11.23, 3.4.13.-, 3.4.13.18
   L-cysteinylglycine + H2O -> L-cysteine + Glycine  (cytoplasm)
   Genes: Klebsiella_sp_M5al__.RAST.CDS.2926 or Klebsiella_sp_M5al__.RAST.CDS.1013 or Klebsiella_sp_M5al__.RAST.CDS.2976 or Klebsiella_sp_M5al__.RAST.CDS.577 or Klebsiella_sp_M5al__.RAST.CDS.1931 or Klebsiella_sp_M5al__.RAST.CDS.1073 or Klebsiella_sp_M5al__.RAST.CDS.1775 or Klebsiella_sp_M5al__.RAST.CDS.4234 or Klebsiella_sp_M5al__.RAST.CDS.1775

4. Gamma-Glutamylcysteine Synthetase (GLUCYS), EC 6.3.2.2
   ATP + L-cysteine + L-glutamate -> ADP + gamma-L-Glutamyl-L-cysteine + H+ + phosphate  (cytoplasm)
   Genes: Klebsiella_sp_M5al__.RAST.CDS.4426

5. Glutathione Synthetase (GTHS), EC 6.3.2.3
   ATP + gamma-L-Glutamyl-L-cysteine + Glycine -> ADP + Reduced glutathione + H+ + phosphate  (cytoplasm)
   Genes: Klebsiella_sp_M5al__.RAST.CDS.4821

6. Glutathione Peroxidase (GTHP), EC 1.11.1.9
   2 Reduced glutathione + Hydrogen peroxide -> Oxidized glutathione + 2 H2O  (cytoplasm)
   Genes: Klebsiella_sp_M5al__.RAST.CDS.3428

7. glutathione disulfide reductase (GTHRD), EC 1.8.1.7
   2 Reduced glutathione + NADP+ <-> Oxidized glutathione + H+ + NADPH  (cytoplasm)
   Genes: Klebsiella_sp_M5al__.RAST.CDS.5333

8. Gamma-glutamyltransferase (GGTA), EC 2.3.2.2
   L-cysteinylglycine + L-glutamate -> Reduced glutathione + H2O  (cytoplasm)
   Genes: Klebsiella_sp_M5al__.RAST.CDS.2070 or Klebsiella_sp_M5al__.RAST.CDS.5245